Drug metabolism in Bacillus cereus HuA2 9
Subsystem of AGORA2 Bacillus cereus HuA2 9, a genome-scale metabolic model of Bacillus cereus HuA2 9, version 2.01. It holds 8 reactions and 9 genes.

reaction | equation | compartment | EC | gene rule | PMID
AC5ASAc: 5-aminosalicylic acid acetylation | 5-Aminosalicylic Acid (Mesalamine) + Acetyl-CoA => N-Acetyl-5-Aminosalicylic Acid + Coenzyme A | cytosol | - | 1053204.3.92_48.peg or 1053204.3.987_48.peg | -
ALKP_R788e: Glycerone Phosphate Phosphohydrolase (Fostamatinib) | O2 [extracellular space] + R788 (Fostamatinib) [extracellular space] => Carbon dioxide [extracellular space] + proton [cytosol] + hydrogenphosphate [cytosol] + R406 [extracellular space] | several | - | 1053204.3.2009.peg or 1053204.3.748.peg | -
CAP_NR: Chloramphenicol Microbiota nitroreduction | Chloramphenicol + proton + Nicotinamide adenine dinucleotide phosphate - reduced <=> Water + Nicotinamide adenine dinucleotide phosphate + Nitrosochloramphenicol | cytosol | - | 1053204.3.517.peg or 1053204.3.749.peg | -
CZP_NR: Clonazepam Microbiota nitroreduction | Clonazepam + 3 proton + 3 Nicotinamide adenine dinucleotide phosphate - reduced <=> 7-Aminoclonazepam + 2 Water + 3 Nicotinamide adenine dinucleotide phosphate | cytosol | - | 1053204.3.517.peg or 1053204.3.749.peg | -
DFDCYTDD: Cytidine Deaminase (Gemcitabine) | Gemcitabine + Water + proton => 2,2-Difluorodeoxyuridine + Ammonium | cytosol | - | 1053204.3.1966.peg or 1053204.3.3161.peg | -
FCSND: Cytosine Deaminase (5-Fluorocytosine) | 5-Fluorocytosine + Water + proton => 5-Fluorouracil + Ammonium | cytosol | - | 1053204.3.2152.peg | -
ISNZDAc: 5-aminosalicylic acid acetylation | Acetyl-CoA + Isoniazid <=> N-Acetylisoniazid + Coenzyme A | cytosol | - | 1053204.3.92_48.peg or 1053204.3.987_48.peg | -
NZP_NR: Nitrazepam Microbiota nitroreduction | 3 proton + 3 Nicotinamide adenine dinucleotide phosphate - reduced + Nitrazepam, Benzalin, Neozepam <=> 7-Amino Nitrozepam + 2 Water + 3 Nicotinamide adenine dinucleotide phosphate | cytosol | - | 1053204.3.517.peg or 1053204.3.749.peg | -